H. lacustris v0.0.1 (asaldivar93/haematococcus_lacustris): G_Sulfur metabolism
Organism: an organism or community that the file does not name
7 reactions and 4 genes.

1. 3'-Phospho-5'-adenylyl sulfate 3'-phosphohydrolase, EC 3.1.3.7
   H2O + 3'-Phosphoadenylyl sulfate → Adenosine 5'-phosphosulfate + Phosphate  (cytoplasm)
   Genes: KAJ9526403.1

2. sulfite oxidase, EC 1.8.3.1
   H2O + HSO3 + O2 → H+ + Hydrogen peroxide + Sulfate  (cytoplasm)
   Genes: KAJ9509945.1

3. sulfite oxidase, mitochondria, EC 1.8.3.1
   H2O + HSO3 + O2 → H+ + Hydrogen peroxide + Sulfate  (mitochondrion)
   Genes: KAJ9508877.1

4. sulfite reductase (ferredoxin)
   6 Reduced ferredoxin + 6 H+ + HSO3 → 6 Oxidized ferredoxin + 3 H2O + Hydrogen sulfide  (chloroplast)
   Genes: KAJ9532327.1

5. Thiosulfate formation, spontaneous
   HSO3 + Sulfur ⇌ H+ + Thiosulfate  (extracellular)

6. aryl-sulfate sulfohydrolase
   Aryl sulfate + H2O → 2 H+ + Phenol + Sulfate  (cytoplasm)

7. 3'-Phosphoadenylylsulfate:phenol sulfotransferase
   3'-Phosphoadenylyl sulfate + Phenol ⇌ Aryl sulfate + Adenosine 3',5'-bisphosphate  (cytoplasm)

Genes: KAJ9526403.1, KAJ9509945.1, KAJ9508877.1, KAJ9532327.1